One subsystem of Path2Models BMID000000141369, a genome-scale metabolic model of Clostridium perfringens (strain SM101 / Type A): 27 reactions and 19 genes.
The model assigns no subsystems; reactions are grouped by the KEGG pathway of their KEGG reaction, so a group may be only a fragment of its pathway. Arrows are two-way because the pipeline did not curate directions.

1. 5,10-methylenetetrahydrofolate,NADPH:dUMP C-methyltransferase, EC 2.1.1.148
   H(+) + (6R)-5,10-methylenetetrahydrofolate + dUMP + NADPH <=> dTMP + NADP(+) + (6S)-5,6,7,8-tetrahydrofolate  (intracellular)
   Genes: CPR_2421 or MetaCyc_GI76_2434_MONOMER

2. 5,10-Methylenetetrahydrofolate:dUMP C-methyltransferase, EC 2.1.1.45
   (6R)-5,10-methylenetetrahydrofolate + dUMP <=> dTMP + dihydrofolate(2-)  (intracellular)

3. 5,6,7,8-tetrahydrofolate:NAD+ oxidoreductase, EC 1.5.1.3
   H(+) + NADH(2-) + dihydrofolate(2-) <=> (6S)-5,6,7,8-tetrahydrofolate + NAD(+)  (intracellular)
   Genes: CPR_0054

4. dihydrofolate:NAD+ oxidoreductase, EC 1.5.1.3
   H(+) + NADH(2-) + folate <=> dihydrofolate(2-) + NAD(+)  (intracellular)
   Genes: CPR_0054

5. 5,6,7,8-tetrahydrofolate:NADP+ oxidoreductase, EC 1.5.1.3
   H(+) + dihydrofolate(2-) + NADPH <=> NADP(+) + (6S)-5,6,7,8-tetrahydrofolate  (intracellular)
   Genes: CPR_0054 or MetaCyc_GI76_57_MONOMER

6. dihydrofolate:NADP+ oxidoreductase, EC 1.5.1.3
   H(+) + NADPH + folate <=> dihydrofolate(2-) + NADP(+)  (intracellular)
   Genes: CPR_0054

7. 5,10-methylenetetrahydrofolate:NADP+ oxidoreductase, EC 1.5.1.5
   (6R)-5,10-methylenetetrahydrofolate + NADP(+) <=> (6R)-5,10-methenyltetrahydrofolate + NADPH  (intracellular)
   Genes: CPR_1791 or MetaCyc_GI76_1802_MONOMER

8. R04326, EC 2.1.2.2
   H2O + N(1)-(5-phospho-D-ribosyl)glycinamide(1-) + (6R)-5,10-methenyltetrahydrofolate <=> 2 H(+) + N(2)-formyl-N(1)-(5-phospho-D-ribosyl)glycinamide(2-) + (6S)-5,6,7,8-tetrahydrofolate  (intracellular)
   Genes: CPR_0674

9. 10-Formyltetrahydrofolate:5'-phosphoribosylglycinamide formyltransferase, EC 2.1.2.2
   H(+) + N(2)-formyl-N(1)-(5-phospho-D-ribosyl)glycinamide(2-) + (6S)-5,6,7,8-tetrahydrofolate <=> 10-formyltetrahydrofolate(2-) + N(1)-(5-phospho-D-ribosyl)glycinamide(1-)  (intracellular)
   Genes: CPR_0674 or CPR_0675 or CPR_2471 or MetaCyc_GI76_694_MONOMER

10. 10-Formyltetrahydrofolate:5'-phosphoribosyl-5-amino-4-imidazolecarboxamide formyltransferase, EC 2.1.2.3
   10-formyltetrahydrofolate(2-) + 5-amino-1-(5-phospho-D-ribosyl)imidazole-4-carboxamide(2-) <=> 5-formamido-1-(5-phospho-D-ribosyl)imidazole-4-carboxamide(2-) + (6S)-5,6,7,8-tetrahydrofolate  (intracellular)
   Genes: CPR_0675 or CPR_0674 or CPR_2471 or MetaCyc_GI76_695_MONOMER

11. 5,10-Methylenetetrahydrofolate:glycine hydroxymethyltransferase, EC 2.1.2.1
   (6R)-5,10-methylenetetrahydrofolate + H2O + glycine <=> L-serine + (6S)-5,6,7,8-tetrahydrofolate  (intracellular)
   Genes: CPR_1895 or MetaCyc_GI76_1906_MONOMER

12. 5-Methyltetrahydrofolate:L-homocysteine S-methyltransferase, EC 2.1.1.13, 2.1.1.14
   L-methionine zwitterion + (6S)-5,6,7,8-tetrahydrofolate <=> homocysteine zwitterion + 5-methyltetrahydrofolate(2-)  (intracellular)
   Genes: CPR_1406

13. Trimethylsulfonium:tetrahydrofolate N-methyltransferase, EC 2.1.1.19
   H(+) + 5-methyltetrahydrofolate(2-) + dimethyl sulfide <=> trimethylsulfonium + (6S)-5,6,7,8-tetrahydrofolate  (intracellular)

14. 10-Formyltetrahydrofolate:L-methionyl-tRNA N-formyltransferase, EC 2.1.2.9
   (6S)-5,6,7,8-tetrahydrofolate + N-formylmethionyl-tRNA(fMet) <=> 10-formyltetrahydrofolate(2-) + Met-tRNA(Met)  (intracellular)
   Genes: CPR_1714

15. 5,10-Methenyltetrahydrofolate 5-hydrolase (decyclizing), EC 3.5.4.9, 6.3.4.3
   H2O + (6R)-5,10-methenyltetrahydrofolate <=> H(+) + 10-formyltetrahydrofolate(2-)  (intracellular)
   Genes: CPR_1791 or MetaCyc_GI76_1848_MONOMER

16. Formate:tetrahydrofolate ligase (ADP-forming), EC 3.5.4.9, 6.3.4.3
   ATP + formate + (6S)-5,6,7,8-tetrahydrofolate <=> 10-formyltetrahydrofolate(2-) + ADP + phosphate  (intracellular)
   Genes: CPR_2471 or CPR_0674 or CPR_0675 or MetaCyc_GI76_2488_MONOMER

17. 10-Formyltetrahydrofolate amidohydrolase, EC 3.5.1.10
   H2O + 10-formyltetrahydrofolate(2-) <=> H(+) + formate + (6S)-5,6,7,8-tetrahydrofolate  (intracellular)
   Genes: MetaCyc_GI76_694_MONOMER

18. 5,6,7,8-tetrahydrofolate:NAD+ oxidoreductase, EC 1.5.1.3
   2 H(+) + 2 NADH(2-) + folate <=> (6S)-5,6,7,8-tetrahydrofolate + 2 NAD(+)  (intracellular)
   Genes: CPR_0054

19. 5,10-methylenetetrahydrofolate:NAD+ oxidoreductase, EC 1.5.1.15, 1.5.1.5
   (6R)-5,10-methylenetetrahydrofolate + NAD(+) <=> NADH(2-) + (6R)-5,10-methenyltetrahydrofolate  (intracellular)
   Genes: CPR_1791 or MetaCyc_GI76_1802_MONOMER

20. 5-Formyltetrahydrofolate cyclo-ligase (ADP-forming), EC 6.3.3.2
   H(+) + ATP + 5-Formyltetrahydrofolate <=> H(+) + (6R)-5,10-methenyltetrahydrofolate + ADP + phosphate  (intracellular)
   Genes: CPR_2319

21. 5-Formiminotetrahydrofolate ammonia-lyase (cyclizing), EC 4.3.1.4
   2 H(+) + 5-formimidoyltetrahydrofolate(2-) <=> NH4(+) + (6R)-5,10-methenyltetrahydrofolate  (intracellular)

22. S-aminomethyldihydrolipoylprotein:(6S)-tetrahydrofolate aminomethyltransferase (ammonia-forming), EC 2.1.2.10
   NH4(+) + dihydrolipoylprotein + (6R)-5,10-methylenetetrahydrofolate <=> (6S)-5,6,7,8-tetrahydrofolate + S(8)-aminomethyldihydrolipoylprotein  (intracellular)
   Genes: CPR_1895

23. 5,6,7,8-tetrahydrofolate:NADP+ oxidoreductase, EC 1.5.1.3
   2 H(+) + 2 NADPH + folate <=> 2 NADP(+) + (6S)-5,6,7,8-tetrahydrofolate  (intracellular)
   Genes: CPR_0054

24. 5,10-Methylenetetrahydrofolate:D-alanine 2-hydroxymethyltransferase, EC 2.1.2.7
   D-alanine zwitterion + (6R)-5,10-methylenetetrahydrofolate + H2O <=> 2-methylserine zwitterion + (6S)-5,6,7,8-tetrahydrofolate  (intracellular)
   Genes: CPR_1895

25. 5-Formiminotetrahydrofolate:glycine N-formiminotransferase, EC 2.1.2.4
   glycine + 5-formimidoyltetrahydrofolate(2-) <=> N-formimidoylglycine zwitterion + (6S)-5,6,7,8-tetrahydrofolate  (intracellular)
   Genes: MetaCyc_GI76_486_MONOMER

26. 5-methyltetrahydrofolate:NAD+ oxidoreductase, EC 1.5.1.20
   H(+) + NADH(2-) + (6R)-5,10-methylenetetrahydrofolate <=> 5-methyltetrahydrofolate(2-) + NAD(+)  (intracellular)

27. 5-methyltetrahydrofolate:ferredoxin oxidoreductase, EC 1.5.7.1
   2 H(+) + 2 reduced ferredoxin + (6R)-5,10-methylenetetrahydrofolate <=> 2 oxidized ferredoxin + 5-methyltetrahydrofolate(2-)  (intracellular)

Genes: CPR_0674, CPR_0675, CPR_2471, MetaCyc_GI76_694_MONOMER, MetaCyc_GI76_695_MONOMER, CPR_2421, MetaCyc_GI76_2434_MONOMER, CPR_1895, MetaCyc_GI76_1906_MONOMER, CPR_1406, CPR_0054, MetaCyc_GI76_57_MONOMER, CPR_1791, MetaCyc_GI76_1848_MONOMER, MetaCyc_GI76_1802_MONOMER, CPR_2319, CPR_1714, MetaCyc_GI76_2488_MONOMER, MetaCyc_GI76_486_MONOMER

Subsystem: One carbon pool by folate